SRR9206234.asm1 (Gibbons-Lab/2021_microbiome_course_data), a genome-scale metabolic model of an organism or community that the file does not name: subsystems with one or two reactions
The model file names no subsystems; reactions are grouped by the subsystem or pathway that their identifiers have in BiGG, VMH, KEGG or MetaCyc, so a group may be only a fragment of its pathway.

- H+ + L-Lactaldehyde + NADPH ⇌ 1,3-Propanediol + NADP+ in the cytosol. 1,3-propanediol dehydrogenase, encoded by k141_35_166.
Subsystem: Alternate Carbon

- 2-Dehydropantoate ⇌ 3-Methyl-2-oxobutanoate + Formaldehyde in the cytosol. 2-dehydropantoate formaldehyde-lyase (3-methyl-2-oxobutanoate-forming) (EC 2.1.2.11, 4.1.2.12), encoded by k141_92_183.
- Beta-Alanine + ATP + (R)-Pantoate → AMP + H+ + (R)-Pantothenate + Diphosphate in the cytosol. Pantoate---beta-alanine ligase (EC 6.3.2.1), encoded by k141_94_247.
Subsystem: Pantothenate and CoA biosynthesis

- 2-Oxoglutarate + H+ + Isochorismate ⇌ 2-Succinyl-6-hydroxy-2,4-cyclohexadiene-1-carboxylate + CO2 + Pyruvate in the cytosol. 2 succinyl 6 hydroxy 2 4 cyclohexadiene 1 carboxylate synthase (EC 2.2.1.9, 2.5.1.64, 4.1.1.71, 4.1.3.-, 4.2.99.20), encoded by k141_60_55.
- All-trans-Heptaprenyl diphosphate + Isopentenyl diphosphate → All-trans-Octaprenyl diphosphate + Diphosphate in the cytosol. R05611, encoded by k141_41_88.
Subsystem: Ubiquinone and other terpenoid-quinone biosynthesis

- 4-Aminobutanal + H2O + NADP+ ⇌ 4-Aminobutanoate + 2 H+ + NADPH in the cytosol. 4-Aminobutyraldehyde:NAD+ oxidoreductase (EC 1.2.1.3), no gene assigned.
Subsystem: Urea cycle and metabolism of amino groups

- Acetoacetyl-CoA + H+ + NADPH ⇌ (R)-3-Hydroxybutyryl-CoA + NADP+ in the cytosol. Acetoacetyl CoA reductase (EC 1.1.1.36), encoded by k141_86_3.
Subsystem: PHB byosynthesis

- Alpha-L-Arabinan (3 subunits) + 2 H2O → 3 L-Arabinose in the extracellular space. Alpha-N-arabinofuranosidase, encoded by k141_25_15.
- L-Arabinose + H+ + NADPH → L Arabinitol + NADP+ in the cytosol. Arabinose reductase (EC 1.1.1.2, 1.1.1.21), encoded by k141_56_6 or k141_92_80.
Subsystem: Pentose and glucuronate interconversions

- 2-(alpha-Hydroxyethyl)thiamine diphosphate + Pyruvate → (S)-2-Acetolactate + Thiamine diphosphate in the cytosol. Acetolactate synthase (step 2), encoded by k141_29_83 or k141_89_310.
Subsystem: Amino acid metabolism: Valine, Leucine and Isoleucine biosynthesis

- R Acetoin + CoA + NAD+ → Acetaldehyde + Acetyl-CoA + H+ + NADH in the cytosol. Acetoin dehydrogenase, encoded by k141_29_80 and k141_29_83.
Subsystem: Alternate Carbon, Butanediol Metabolism

- Adenosyl cobinamide + H2O ⇌ Adenosyl-cobyric acid + 1-Aminopropan-2-ol in the cytosol. MNXR85327 (EC 3.5.1.90), no gene assigned.
Subsystem: Vitamins & Cofactor Biosynthesis

- 2-Aminoethylphosphonate + Pyruvate → Phosphonoacetaldehyde + L-Alanine + H+ in the cytosol. 2 aminoethylphosphonate pyruvate transaminase (EC 2.6.1.37), encoded by k141_89_246.
- Phosphonoacetaldehyde + H2O → Acetaldehyde + Phosphate in the cytosol. Phosphonoacetaldehyde hydrolase (EC 3.11.1.1), encoded by k141_89_246 or k141_89_247 or k141_89_361.
Subsystem: aminophosphonate metabolism

- 2-Aminoethylphosphonate + Pyruvate ⇌ L-Alanine + Phosphonoacetaldehyde + H+ in the cytosol. 2 aminoethylphosphonate pyruvate transaminase, encoded by k141_89_246.
- H2O + Phosphonoacetaldehyde → Acetaldehyde + Phosphate in the cytosol. Phosphonoacetaldehyde hydrolase, encoded by k141_89_247.
Subsystem: Phosphonate and phosphinate metabolism

- 5-amino-1-(5-phospho-D-ribosyl)imidazole + H2O → 4-Amino-5-hydroxymethyl-2-methylpyrimidine + Glycolaldehyde + 0.5 O2 + Phosphate in the cytosol. 4 amino 5 hydroxymethyl 2 methylpyrimidine synthetase, encoded by k141_35_40.
- Dethiobiotin + 2 Sulfur → Biotin + Hydrogen sulfide in the cytosol. Biotin synthase (EC 2.8.1.6), encoded by k141_29_64.
Subsystem: Coenzymes and prosthetic groups

- O Acetyl L homoserine + Hydrogen sulfide → Acetate + L-Homocysteine + H+ in the cytosol. O-aceytlhomoserine thiol lyase, encoded by k141_60_20.
Subsystem: Amino acid metabolism: Cysteine and Methionine metabolism

- 5-amino-1-(5-phospho-D-ribosyl)imidazole + ATP + CO2 + H2O → 5-amino-1-(5-phospho-D-ribosyl)imidazole-4-carboxylate + ADP + 2 H+ + Phosphate in the cytosol. Phosphoribosylaminoimidazole carboxylase  ATP dependent, encoded by k141_47_30.
- ATP + Glycine + 5-Phospho-beta-D-ribosylamine ⇌ ADP + N1-(5-Phospho-D-ribosyl)glycinamide + H+ + Phosphate in the cytosol. Phosphoribosylamine---glycine ligase (EC 6.3.4.13), encoded by k141_41_96.
Subsystem: Purine metabolism (De novo)

- 5-amino-1-(5-phospho-D-ribosyl)imidazole + CO2 ⇌ 5-amino-1-(5-phospho-D-ribosyl)imidazole-4-carboxylate + H+ in the cytosol. Phosphoribosylaminoimidazole carboxylase (EC 4.1.1.21), encoded by k141_47_30 or (k141_47_30 and k141_92_189).
Subsystem: IMP Biosynthesis

- D-Glyceraldehyde + H+ + NADPH ⇌ Glycerol + NADP+ in the cytosol. Alcohol dehydrogenase  glycerol  NADP (EC 1.1.1.2, 1.1.1.21, 1.1.1.372, 1.1.1.72), encoded by k141_56_6 or k141_82_15 or k141_92_80 or k141_92_90.
Subsystem: Glycerolipid metabolism

- H+ + NADH + Propanal ⇌ NAD+ + 1-Propanol in the cytosol. Alcohol dehydrogenase Propanal (EC 1.1.1.1, 1.1.1.2, 1.1.1.202, 1.1.1.21, 1.1.1.51), encoded by k141_82_15.
Subsystem: 1 2 Propanediol Catabolism

- 2-Demethylmenaquinone 8 + S-Adenosyl-L-methionine + H+ → S-Adenosyl-L-homocysteine + Menaquinol 8 in the cytosol. S-adenosylmethione:2-demthylmenaquinone methyltransferase (menaquinone 8), encoded by k141_56_85.
Subsystem: Ubiquinone Biosynthesis

- L-Carnosine + H2O → Beta-Alanine + L-Histidine in the cytosol. Nalpha-(beta-alanyl)-L-histidine hydrolase IR, encoded by k141_25_198.
- Beta-Alanine + Pyruvate ⇌ L-Alanine + Malonate semialdehyde in the cytosol. B alanine pyruvate aminotransferase (EC 2.6.1.18), encoded by k141_29_64.
Subsystem: beta-Alanine metabolism

- Adenosine 5'-phosphosulfate + Reduced thioredoxin → AMP + 2 H+ + Sulfite + Oxidized thioredoxin in the cytosol. Adenosine 5'-phosphosulfate reductase; (EC 1.8.4.10), encoded by k141_25_122 or k141_86_120.
Subsystem: Sulfur metabolism

- L-Arginine [extracellular space] + Ornithine [cytosol] ⇌ L-Arginine [cytosol] + Ornithine [extracellular space]. Arginine/ornithine antiporter, encoded by k141_86_142.
Subsystem: ARG transport

- L-Aspartate + H+ → L-Alanine + CO2 in the cytosol. Aspartate 4-decarboxylase (EC 4.1.1.12), encoded by k141_48_149.
Subsystem: Alanine, aspartate and glutamate metabolism

- Cellobiose + H2O → 2 D-Glucose in the periplasm. Beta glucosidase  periplasmic, encoded by k141_47_39.
Subsystem: Cell Envelope Biosynthesis, Cellulose Metabolism

- 3-Ureidoisobutyrate + H2O + 2 H+ → L-3-Amino-isobutanoate + CO2 + Ammonium in the cytosol. Beta ureidopropionase, no gene assigned.
Subsystem: Alternate Carbon and Nitrogen source, Nucleotide Metabolism

- 2 Hydrogen peroxide → 2 H2O + O2 in the cytosol. Catalase (EC 1.11.1.21, 1.11.1.6), encoded by k141_60_104.
- 2 H+ + 2 Superoxide anion → Hydrogen peroxide + O2 in the cytosol. Superoxide dismutase (EC 1.15.1.1), encoded by k141_35_36.
Subsystem: ROS Detoxification

- Choline + NAD+ → Betaine aldehyde + H+ + NADH in the cytosol. Choline dehydrogenase (EC 1.1.1.1), encoded by k141_82_15.
Subsystem: Other Amino Acid Metabolism

- Choline + FAD → Betaine aldehyde + FADH2 in the cytosol. Choline dehydrogenase  FAD dependent (EC 1.1.99.1), encoded by k141_82_15.
Subsystem: Other function

- Choline sulfate + H2O → Choline + H+ + Sulfate in the cytosol. CHOLINE-SULFATASE-RXN (EC 3.1.6.6), encoded by k141_80_8.
Subsystem: Alternate Carbon and Nitrogen source, Amines and Polyamines Metabolism

- FAD + H2O + D-Methionine → 2-keto-4-methylthiobutyrate + FADH2 + Ammonium in the cytosol. D Amino acid dehydrogenase  D met, no gene assigned.
Subsystem: Alternate Carbon and Nitrogen source, D Amino acids Metabolism

- NADH + Orotate + H+ → (S)-Dihydroorotate + NAD+ in the cytosol. Dihydoorotic acid dehydrogenase (EC 1.3.1.14), encoded by k141_31_74.
Subsystem: Pyrimidine Biosynthesis

- 2,5-diketo-D-gluconate + H+ + NADPH → 2-Dehydro-D-gluconate + NADP+ in the cytosol. 2 5 diketo D gluconate reductase, encoded by k141_92_80.
Subsystem: Alternate Carbon, Ascorbate and Aldarate Metabolism

- 2,3-diketo-5-methylthio-1-phosphopentane + H2O → 1,2-Dihydroxy-5-(methylthio)pent-1-en-3-one + Phosphate in the cytosol. Enolase-phosphatase E1 (EC 3.1.3.77), no gene assigned.
Subsystem: Methionine Salvage

- FADH2 + Menaquinone 8 → FAD + Menaquinol 8 in the cytosol. Menaquinone:FAD oxidoreductase, encoded by k141_91_27 or (k141_91_26 and k141_91_27).
Subsystem: Energy Metabolism

- Oxidized ferredoxin + Hydrogen → Reduced ferredoxin + 2 H+ in the cytosol. FNRR3, encoded by k141_46_18.
- H+ + NADPH + Succinyl-CoA ⇌ CoA + NADP+ + Succinic semialdehyde in the cytosol. Succinyl-coA reductase (NADPH) (EC 1.2.1.76), no gene assigned.
Subsystem: Oxidoreduction of electron transfer metabolites

- Farnesyl diphosphate + Isopentenyl diphosphate → Geranylgeranyl diphosphate + Diphosphate in the cytosol. Farnesyltranstransferase (EC 2.5.1.29), encoded by k141_41_88 or k141_78_43 or k141_89_293.
Subsystem: Cholesterol metabolism

- Glutaryl-CoA mitochondria ⇌ Crotonoyl-CoA + CO2 + H+ in the cytosol. GCDH, no gene assigned.
Subsystem: Lysine degradation

- Adenosyl cobinamide + GTP ⇌ Adenosyl cobinamide phosphate + GDP + H+ in the cytosol. GDOCBIK, encoded by k141_31_35.
Subsystem: Vitamin B12 and protoheme metabolism

- Beta-1,3/1,4-glucan (Barley, n=4, Glc beta1->3,4 Glc) + 3 H2O → 4 D-Glucose in the cytosol. Glucan hydrolysis by beta-1,4- and beta-1,3 glucosidase, encoded by k141_56_15 or k141_89_368.
- Beta-1,3/1,4-glucan (Barley, n=6, Glc beta1->3,4 Glc) + 5 H2O → 6 D-Glucose in the cytosol. Glucan hydrolysis by beta-1,4- and beta-1,3 glucosidase, encoded by k141_56_15 or k141_89_368.
Subsystem: Glucan Metabolism

- 4-Aminobutanoate [cytosol] + L-Glutamate [extracellular space] ⇌ 4-Aminobutanoate [extracellular space] + L-Glutamate [cytosol]. 4-aminobutyrate/glutamate antiport, encoded by k141_78_69.
Subsystem: Putative Transporters

- Glyoxylate + H+ + NADH + Ammonium → Glycine + H2O + NAD+ in the cytosol. Gylcine dehydrogenase (deamidating), encoded by k141_48_110.
Subsystem: Photorespiration/Glyoxylate Degredation

- (R)-S-Lactoylglutathione ⇌ Reduced glutathione + Methylglyoxal in the cytosol. Glyoxalase I; Ni-dependent (EC 4.4.1.5), encoded by k141_48_86.
Subsystem: Calvin cycle/Pentose phosphate pathway

- 2 Reduced glutathione + Hydrogen peroxide → Oxidized glutathione + 2 H2O in the extracellular space. Glutathione peroxidase (EC 1.11.1.9), encoded by k141_46_24.
- 2 Reduced glutathione + Hydrogen peroxide → Oxidized glutathione + 2 H2O in the cytosol. Glutathione peridoxase (EC 1.11.1.9), encoded by k141_46_24 or k141_60_91 or k141_85_28.
Subsystem: Glutathione metabolism

- 2 H+ + Hydroxylamine + NADH ⇌ H2O + NAD+ + Ammonium in the cytosol. Hydroxylamine reductase (EC 1.7.1.10, 1.7.99.1), encoded by k141_92_169.
- Nitrate + Reduced thioredoxin → H2O + Nitrite + Oxidized thioredoxin in the cytosol. NTRARz, encoded by k141_85_28.
Subsystem: Nitrite metabolism

- All trans Hexaprenyl diphosphate + Isopentenyl diphosphate → All-trans-Heptaprenyl diphosphate + Diphosphate in the cytosol. Trans-hexaprenyltranstransferase (EC 2.5.1.-), encoded by k141_41_88.
Subsystem: Teichoic acid biosynthesis

- Mercaptopyruvate + Sulfite → Pyruvate + Thiosulfate in the cytosol. 3-Mercaptopyruvate:Cyanide Sulfurtransferase, no gene assigned.
Subsystem: Sulfite metabolism

- Isocitrate + NAD+ ⇌ 2-Oxoglutarate + CO2 + NADH in the cytosol. Isocitrate dehydrogenase (NAD) (EC 1.1.1.286, 1.1.1.41), encoded by k141_89_302.
Subsystem: Citrate cycle (TCA cycle)

- (S)-3-Methyl-2-oxopentanoate + L-Glutamate ⇌ 2-Oxoglutarate + L-Isoleucine in the cytosol. Branched-chain-amino-acid transaminase, encoded by k141_52_26.
- 3-Methyl-2-oxobutanoate + CoA + Oxidized ferredoxin → CO2 + Reduced ferredoxin + H+ + Isobutyryl-CoA in the cytosol. VOR2bE, encoded by k141_22_16.
Subsystem: Stickland Reaction

- Acetyl-CoA + 20 H+ + 7 Malonyl CoA + 14 NADPH → 7 CO2 + 8 CoA + 6 H2O + Hexadecanoate (n-C16:0) + 14 NADP+ in the cytosol. B-ketoacyl synthetase (palmitate, n-C16:0) (EC 2.3.1.41, 2.3.1.85), encoded by (k141_41_18 and k141_53_16) or (k141_41_18 and k141_77_13 and k141_85_19) or (k141_41_18 and k141_53_16 and k141_56_75 and k141_77_13 and k141_85_19).
Subsystem: Fatty acid elongation

- H+ [extracellular space] + Potassium [cytosol] → H+ [cytosol] + Potassium [extracellular space]. Potassium transport out via proton antiport, encoded by k141_56_34.
- Zinc [extracellular space] → Zinc [cytosol]. Cation Diffusion Facilitator (Cdf) Tcdb:2.A.4.2.3, encoded by k141_26_33 or k141_60_85 or k141_82_39 or k141_89_104.
Subsystem: Channel-type facilitator

- D-Lactate + Menaquinone 6 → Menaquinol 6 + Pyruvate in the cytosol. LDH D1, encoded by k141_82_173.
- 3 H+ [cytosol] + Menaquinone 6 [cytosol] + NADPH [cytosol] → 2 H+ [extracellular space] + Menaquinol 6 [cytosol] + NADP+ [cytosol]. NDH 1, encoded by k141_56_32 and k141_56_33 and k141_56_34 and k141_56_38 and k141_56_40 and k141_56_41.
Subsystem: Respiratory chain

- H2O + Laminaribiose → 2 D-Glucose in the cytosol. Laminaribiase, encoded by k141_56_15 or k141_89_368.
Subsystem: Laminarine Metabolism

- ATP + (R)-3-Hydroxybutanoate + 2 L-Lysine + 2 NADP+ + 3.5 O2 + Octanoyl-CoA (n-C8:0CoA) + Salicylate + L-Serine → ADP + Carboxymycobactin T (R=8 carbon, final carbon is carboxyl group) + CO2 + CoA + 5 H2O + 2 H+ + 2 NADPH + Phosphate in the cytosol. MCBTS3, encoded by k141_18_45 and k141_25_233 and k141_85_19.
Subsystem: Membrane Metabolism

- H+ + NADPH + 0.5 O2 → H2O + NADP+ in the cytosol. Mehler reaction (EC 1.6.3.2), encoded by k141_94_268.
Subsystem: Photosynthesis

- 2-C-methyl-D-erythritol 4-phosphate + CTP + H+ → 4-(cytidine 5'-diphospho)-2-C-methyl-D-erythritol + Diphosphate in the cytosol. 2-C-methyl-D-erythritol 4-phosphate cytidylyltransferase, encoded by k141_64_7 or k141_86_24.
Subsystem: Cofactor and Prosthetic Group Biosynthesis, Terpenoid backbone biosynthesis

- H2O + 1D-myo-Inositol 1-phosphate → Myo-Inositol + Phosphate in the cytosol. Myo-inositol 1-phosphatase, encoded by k141_47_56.
- Phosphoenolpyruvate + UDP-N-acetyl-D-glucosamine → Phosphate + UDP-N-acetyl-3-O-(1-carboxyvinyl)-D-glucosamine in the cytosol. UDP-N-acetylglucosamine 1-carboxyvinyltransferase, encoded by k141_89_253.
Subsystem: Cell Wall/Membrane/Envelope Metabolism

- D-Glucose 6-phosphate → 1D-myo-Inositol 1-phosphate in the cytosol. Myo Inositol 1 phosphate synthase (EC 5.5.1.4), encoded by k141_91_42.
Subsystem: Inositol phosphate metabolism

- 2 H+ + 5,10-Methylenetetrahydrofolate + NADPH → 5-Methyltetrahydrofolate + NADP+ in the cytosol. 5, 10 methylenetetrahydrofolate reductase NADPH (EC 1.5.1.20), encoded by k141_25_147 or k141_62_20.
Subsystem: Cofactor biosynthesis: Folate biosynthesis

- H+ + Ammonia ⇌ Ammonium in the cytosol. Ammomnium proton dissociation, spontaneous (no gene).
Subsystem: Other

- ATP + H2O → ADP + H+ + Phosphate in the cytosol. Nucleoside-triphosphatase (ATP) (EC 3.6.1.15, 3.6.1.3, 3.6.1.5, 3.6.1.8, 3.6.3.1, 3.6.3.10, 3.6.3.11, 3.6.3.12, 3.6.3.14, 3.6.3.15, 3.6.3.16, 3.6.3.17, 3.6.3.18, 3.6.3.19, 3.6.3.2, 3.6.3.20, 3.6.3.21, 3.6.3.22, 3.6.3.23, 3.6.3.24, 3.6.3.25, 3.6.3.26, 3.6.3.27, 3.6.3.28, 3.6.3.29, 3.6.3.3, 3.6.3.30, 3.6.3.31, 3.6.3.32, 3.6.3.33, 3.6.3.34, 3.6.3.35, 3.6.3.36, 3.6.3.37, 3.6.3.38, 3.6.3.39, 3.6.3.4, 3.6.3.40, 3.6.3.41, 3.6.3.42, 3.6.3.43, 3.6.3.44, 3.6.3.46, 3.6.3.47, 3.6.3.48, 3.6.3.49, 3.6.3.5, 3.6.3.50, 3.6.3.51, 3.6.3.52, 3.6.3.53, 3.6.3.54, 3.6.3.6, 3.6.3.7, 3.6.3.8, 3.6.3.9, 3.6.4.1, 3.6.4.10, 3.6.4.11, 3.6.4.12, 3.6.4.13, 3.6.4.2, 3.6.4.3, 3.6.4.4, 3.6.4.5, 3.6.4.6, 3.6.4.7, 3.6.4.8, 3.6.4.9), encoded by k141_60_140 or k141_86_137.
- ATP + H2O → ADP + H+ + Phosphate in the cytosol. ATP maintenance requirement (EC 3.6.1.15, 3.6.1.3, 3.6.1.5), no gene assigned.
Subsystem: Biomass and maintenance functions

- Dihydrosirohydrochlorin + NADP+ → H+ + NADPH + Sirohydrochlorin in the cytosol. PC2DHG, encoded by k141_31_5.
Subsystem: Porphyrin and chlorophyll metabolism

- H+ + Lipoamide + Pyruvate → S-Acetyldihydrolipoamide + CO2 in the cytosol. Pyruvate dehydrogenase (lipoamide) (EC 1.2.4.1), encoded by k141_29_82.
- S-Acetyldihydrolipoamide + CoA ⇌ Acetyl-CoA + Dihydrolipoamide in the cytosol. Pyruvate dehydrogenase (dihydrolipoamide) reversible (EC 2.3.1.12, 2.3.1.168), encoded by k141_29_82.
Subsystem: Gluconeogenesis

- H2O + Phenethylamine + Pyrroloquinoline-quinone → Ammonium + Phenylacetaldehyde + Reduced pyrroloquinoline-quinone in the periplasm. Phenethylamine pqq  oxidoreductase  deaminating, no gene assigned.
Subsystem: Aromatic Compounds Degradation, Phenylacetyl CoA Catabolom

- 47 GDP + Polyphosphate 50 → 47 GTP + Inorganic triphosphate in the cytosol. Polyphosphate utilization  GDP dependent, encoded by k141_35_164.
- 47 ATP + Inorganic triphosphate ⇌ 47 ADP + Polyphosphate 50 in the cytosol. Polyphosphate kinase  PolyP synthesis, encoded by k141_35_164.
Subsystem: Inorganic polyphosphates metabolism

- D-4'-Phosphopantothenate + ATP + L-Cysteine → N-((R)-4-Phosphopantothenoyl)-L-cysteine + AMP + H+ + Diphosphate in the cytosol. 4'-Phosphopantothenate:L-cysteine ligase (EC 6.3.2.5), encoded by k141_18_27.
Subsystem: CoA Biosynthesis

- Alpha-D-Ribose 5-phosphate + Uracil → H2O + Pseudouridine 5 phosphate in the cytosol. Pseudouridylate synthase, encoded by k141_35_61 or k141_78_27.
Subsystem: Translation

- O2 + Pyridoxine → Hydrogen peroxide + Pyridoxal in the cytosol. Pyridoxine oxidase (EC 1.1.3.12, 1.4.3.5), encoded by k141_48_89.
- H+ + NADPH + Pyridoxal → NADP+ + Pyridoxine in the cytosol. Pyridoxine:NADP+ 4-oxidoreductase (EC 1.1.1.65), encoded by k141_92_90.
Subsystem: Vitamin B6 metabolism

- 2 Hydrogen peroxide + Pyridoxamine → 2 H2O + Ammonium + 0.5 O2 + Pyridoxal in the cytosol. Pyridoxal oxidase (EC 1.4.3.5), encoded by k141_48_89.
Subsystem: Pyridoxine Metabolism

- H2O + Raffinose → D-Fructose + Melibiose in the cytosol. Raffinose hydrolyzing enzyme (EC 3.2.1.26), encoded by k141_26_4.
Subsystem: Raffinose Metabolism

- H2O + Raffinose → D-Fructose + Melibiose in the periplasm. Raffinose hydrolase (EC 3.2.1.26), encoded by k141_26_4.
Subsystem: Alternate Carbon source

- D-Fructose 6-phosphate + UDPglucose → H+ + Sucrose 6-phosphate + UDP in the cytosol. Sucrose phosphate synthase (EC 2.4.1.14), encoded by k141_94_252.
Subsystem: Glycogen and sucrose metabolism

- Fumarate [extracellular space] + Succinate [cytosol] ⇌ Fumarate [cytosol] + Succinate [extracellular space]. Succinate:fumarate antiporter, encoded by k141_23_93.
Subsystem: FUM transport

- L-Cysteine + 1-deoxy-D-xylulose + L-Tyrosine → 4-Hydroxy-benzyl alcohol + 4-Methyl-5-(2-hydroxyethyl)-thiazole + CO2 + H2O + 2 H+ + Ammonium + Pyruvate in the cytosol. THZSN, encoded by k141_35_43.
Subsystem: Thiamin Biosynthesis

- 2-Oxoglutarate + L-Tryptophan ⇌ L-Glutamate + Indolepyruvate in the cytosol. Tryptophan transaminase (EC 2.6.1.27), encoded by k141_29_49 or k141_86_198.
Subsystem: Tryptophan metabolism

- H2O + UDP-N-acetyl-D-glucosamine ⇌ N-Acetyl-D-mannosamine + H+ + UDP in the cytosol. UDP-N-acetyl-D-glucosamine 2-epimerase (Hydrolysis) (EC 3.2.1.183, 5.1.3.14, 5.1.3.7), encoded by k141_15_19 or k141_35_101 or k141_42_8 or k141_7_23 or k141_89_211.
- UDP-N-acetyl-D-glucosamine ⇌ UDP-N-acetyl-D-galactosamine in the cytosol. UDP-N-acetylglucosamine 4-epimerase (EC 5.1.3.2, 5.1.3.7), encoded by k141_35_101 or k141_35_80 or k141_94_85.
Subsystem: Aminosugar metabolism